Cutin, suberine and wax biosynthesis - Acinetobacter baumannii BJAB0868
KEGG pathway abaj00073
Organism: Acinetobacter baumannii BJAB0868 (Prokaryotes > Bacteria > other Gammaproteobacteria > Acinetobacter)
The steps and any description are KEGG's general ones. This genome's genes are matched to them by orthology.
Only part of this genome's gene assignments is listed here.
Class: Metabolism > Lipid metabolism

Reactions:
  Long-chain acyl-CoA => Long-chain aldehyde. Long-chain aldehyde + CoA + NADP+ <=> Long-chain acyl-CoA + NADPH + H+ (R02620, EC 1.2.1.-). Catalysed by fatty acyl-CoA reductase: BJAB0868_03471.
  Long-chain acyl-CoA + Primary alcohol => Wax ester. Long-chain acyl-CoA + Long-chain alcohol <=> CoA + Wax ester (R13459, EC 2.3.1.75). Catalysed by wax synthase / diacylglycerol O-acyltransferase: BJAB0868_03068.
